One subsystem of Path2Models BMID000000141953, a genome-scale metabolic model of Campylobacter jejuni subsp. jejuni serotype O:6 (strain 81116 / NCTC 11828): 9 reactions and 11 genes.
The model assigns no subsystems; reactions are grouped by the KEGG pathway of their KEGG reaction, so a group may be only a fragment of its pathway. Arrows are two-way because the pipeline did not curate directions.

- H(+) + malonyl-CoA(5-) + ADP + phosphate ⇌ acetyl-CoA(4-) + ATP + bicarbonate in the intracellular. Acetyl-CoA:carbon-dioxide ligase (ADP-forming) (EC 6.4.1.2), encoded by C8J_0120 or C8J_0418 or C8J_1233 or C8J_1234.
- (2S,3R)-3-hydroxybutane-1,2,3-tricarboxylate ⇌ (Z)-but-2-ene-1,2,3-tricarboxylate + H2O in the intracellular. (2S,3R)-3-Hydroxybutane-1,2,3-tricarboxylate hydro-lyase (EC 4.2.1.99), encoded by C8J_0782.
- H(+) + ATP + propionate ⇌ diphosphate(3-) + propanoyl-AMP(1-) in the intracellular. ATP:propanoate adenylyltransferase (EC 2.8.3.1, 6.2.1.1, 6.2.1.17), encoded by C8J_1436.
- H(+) + AMP + propionyl-CoA(4-) ⇌ CoA + propanoyl-AMP(1-) in the intracellular. Propionyladenylate:CoA propionyltransferase (EC 6.2.1.1, 6.2.1.17), encoded by C8J_1436.
- ATP + propionate ⇌ propanoyl phosphate + ADP in the intracellular. ATP:propanoate phosphotransferase (EC 2.7.2.1, 2.7.2.15), encoded by C8J_0657.
- CoA + propanoyl phosphate ⇌ propionyl-CoA(4-) + phosphate in the intracellular. propanoyl-CoA:phosphate propanoyltransferase (EC 2.3.1.8, 2.3.1.n10), encoded by C8J_0656.
- H(+) + NADH(2-) + 2-oxobutanoate ⇌ 2-hydroxybutyrate + NAD(+) in the intracellular. 2-Hydroxybutyrate:NAD+ oxidoreductase (EC 1.1.1.27), encoded by C8J_1111.
- ADP + phosphate + succinyl-CoA(5-) ⇌ CoA + succinate(2-) + ATP in the intracellular. Succinate:CoA ligase (ADP-forming) (EC 6.2.1.4, 6.2.1.5), encoded by C8J_0494 or C8J_0495.
- H(+) + CoA + succinate(2-) + GTP ⇌ GDP(2-) + phosphate + succinyl-CoA(5-) in the intracellular. Succinate:CoA ligase (GDP-forming) (EC 6.2.1.4), encoded by C8J_0494 or C8J_0495.

Genes: C8J_0494, C8J_0495, C8J_0120, C8J_0418, C8J_1233, C8J_1234, C8J_0656, C8J_0782, C8J_1436, C8J_0657, C8J_1111

Subsystem: Propanoate metabolism